1033733.3 (emmamglass/ProbioticsAndWomensHealth): Valine, leucine and isoleucine degradation
Organism: Anaerococcus senegalensis JC48
6 reactions and 4 genes.
The model file names no subsystems; reactions are grouped by the subsystem or pathway that their identifiers have in BiGG, VMH, KEGG or MetaCyc, so a group may be only a fragment of its pathway.
Gene identifiers with a prefix, such as apr:Apre_1169, appear to be sequence matches in KEGG and can belong to other species.

1. (2S,3S)-3-hydroxy-2-methylbutanoyl-CoA:NAD+ oxidoreductase, EC 1.1.1.178, 1.1.1.35
   2-methyl-3-hydroxy-butyryl-CoA + NAD <=> 2-Methylacetoacetyl-CoA + NADH + H+  (cytosol)
   Genes: apr:Apre_1169 or apr:Apre_1176

2. 3-Hydroxy-2-methylpropanoate:NAD+ oxidoreductase, EC 1.1.1.31, 1.1.1.35
   (2R)-3-hydroxy-2-methylpropanoate + NAD <=> (2S)-2-methyl-3-oxopropanoate + NADH + H+  (cytosol)
   Genes: apr:Apre_1169 or apr:Apre_1176

3. (S)-Methylmalonate semialdehyde:NAD+ oxidoreductase, EC 1.2.1.3
   3-Oxo-2-methylpropanoate + H2O + NAD <=> Methylmalonate + NADH + 2 H+  (cytosol)
   Genes: apr:Apre_0503

4. (S)-3-Hydroxyisobutyryl-CoA hydro-lyase, EC 4.2.1.17
   Methacrylyl-CoA + H2O <=> (S)-3-Hydroxyisobutyryl-CoA  (cytosol)
   Genes: psyg:AK825_07035

5. Enoyl-Coa Hydratase, 3-Hydroxyisovaleryl-Coa Forming, EC 4.2.1.17
   Dimethylacryloyl-CoA + H2O <=> 3-Hydroxyisovaleryl-CoA  (cytosol)
   Genes: psyg:AK825_07035

6. Unsaturated Acyl-Coa Hydratase, EC 4.2.1.17
   2-methyl-3-hydroxy-butyryl-CoA <=> Tiglyl-CoA + H2O  (cytosol)
   Genes: psyg:AK825_07035

Genes: apr:Apre_1169, apr:Apre_1176, apr:Apre_0503, psyg:AK825_07035